A KEGG organism pathway
Organism: Methylacidimicrobium sp. AP8 (Prokaryotes > Bacteria > Verrucomicrobiota > Methylacidimicrobium)
Derived from the reference map by orthology, which does not show that the pathway is active here.

[Reaction sequence 1]
1) CO2 + D-Ribulose 1,5-bisphosphate <=> 3-Phospho-D-glycerate. D-Ribulose 1,5-bisphosphate + CO2 + H2O <=> 2 3-Phospho-D-glycerate (R00024, EC 4.1.1.39). Catalysed by ribulose-bisphosphate carboxylase large chain: cbbL (MTHMO_1811); ribulose-bisphosphate carboxylase small chain: cbbS (MTHMO_1810).
2) 3-Phospho-D-glycerate <=> 3-Phospho-D-glyceroyl phosphate. ATP + 3-Phospho-D-glycerate <=> ADP + 3-Phospho-D-glyceroyl phosphate (R01512, EC 2.7.2.3). Catalysed by phosphoglycerate kinase: pgk (MTHMO_1141).
3) 3-Phospho-D-glyceroyl phosphate <=> D-Glyceraldehyde 3-phosphate. D-Glyceraldehyde 3-phosphate + Orthophosphate + NAD+ <=> 3-Phospho-D-glyceroyl phosphate + NADH + H+ (R01061, EC 1.2.1.12). Catalysed by glyceraldehyde 3-phosphate dehydrogenase (phosphorylating): gapA (MTHMO_1142).
4) D-Glyceraldehyde 3-phosphate <=> Glycerone phosphate (R01015, EC 5.3.1.1). Catalysed by triosephosphate isomerase (TIM): tpiA (MTHMO_1140).
5) D-Glyceraldehyde 3-phosphate + Glycerone phosphate <=> D-Fructose 1,6-bisphosphate. D-Fructose 1,6-bisphosphate <=> Glycerone phosphate + D-Glyceraldehyde 3-phosphate (R01068, EC 4.1.2.13). Catalysed by fructose-bisphosphate aldolase, class II: fba (MTHMO_2265); fructose-bisphosphate aldolase / 6-deoxy-5-ketofructose 1-phosphate synthase: fba (MTHMO_0280).
6) D-Fructose 1,6-bisphosphate <=> D-Fructose 6-phosphate. D-Fructose 1,6-bisphosphate + H2O <=> D-Fructose 6-phosphate + Orthophosphate (R00762, EC 3.1.3.11). Catalysed by fructose-1,6-bisphosphatase I / sedoheptulose-1,7-bisphosphatase: fbp (MTHMO_1633).
7) D-Fructose 6-phosphate + D-Glyceraldehyde 3-phosphate <=> D-Erythrose 4-phosphate + D-Xylulose 5-phosphate (R01067, EC 2.2.1.1). Catalysed by transketolase: tktA (MTHMO_1807).
8) D-Erythrose 4-phosphate + Glycerone phosphate <=> Sedoheptulose 1,7-bisphosphate. Sedoheptulose 1,7-bisphosphate <=> Glycerone phosphate + D-Erythrose 4-phosphate (R01829, EC 4.1.2.13). Catalysed by fructose-bisphosphate aldolase, class II: fba.
9) From the product of step 7: D-Erythrose 4-phosphate + D-Fructose 6-phosphate <=> Sedoheptulose 7-phosphate + D-Glyceraldehyde 3-phosphate. Sedoheptulose 7-phosphate + D-Glyceraldehyde 3-phosphate <=> D-Erythrose 4-phosphate + D-Fructose 6-phosphate (R08575, EC 2.2.1.2). Catalysed by transaldolase: tal (MTHMO_2276).
10) From the product of step 8: Sedoheptulose 1,7-bisphosphate <=> Sedoheptulose 7-phosphate. Sedoheptulose 1,7-bisphosphate + H2O <=> Sedoheptulose 7-phosphate + Orthophosphate (R01845, EC 3.1.3.11, 3.1.3.37). Catalysed by fructose-1,6-bisphosphatase I / sedoheptulose-1,7-bisphosphatase: fbp.
11) Sedoheptulose 7-phosphate + D-Glyceraldehyde 3-phosphate <=> D-Ribose 5-phosphate + D-Xylulose 5-phosphate (R01641, EC 2.2.1.1). Catalysed by transketolase: tktA.
12) D-Ribose 5-phosphate <=> D-Ribulose 5-phosphate (R01056, EC 5.3.1.6). Catalysed by ribose 5-phosphate isomerase B: ywlF (MTHMO_1949).
13) From the product of step 11: D-Xylulose 5-phosphate <=> D-Ribulose 5-phosphate. D-Ribulose 5-phosphate <=> D-Xylulose 5-phosphate (R01529, EC 5.1.3.1). Catalysed by ribulose-phosphate 3-epimerase: rpe (MTHMO_0671), MTHMO_1303.
14) D-Ribulose 5-phosphate <=> D-Ribulose 1,5-bisphosphate. ATP + D-Ribulose 5-phosphate <=> ADP + D-Ribulose 1,5-bisphosphate (R01523, EC 2.7.1.19). Catalysed by phosphoribulokinase: prkB (MTHMO_1632).

[Reaction sequence 2]
1) beta-D-Glucose 6-phosphate <=> D-Glucono-1,5-lactone 6-phosphate. beta-D-Glucose 6-phosphate + NADP+ <=> D-Glucono-1,5-lactone 6-phosphate + NADPH + H+ (R02736, EC 1.1.1.363, 1.1.1.49). Catalysed by glucose-6-phosphate 1-dehydrogenase: zwf (MTHMO_1416), zwf (MTHMO_2095). Alternatively: beta-D-Glucose 6-phosphate + NAD+ <=> D-Glucono-1,5-lactone 6-phosphate + NADH + H+ (R10907, EC 1.1.1.363). Catalysed by glucose-6-phosphate 1-dehydrogenase: zwf.
2) D-Glucono-1,5-lactone 6-phosphate <=> 6-Phospho-D-gluconate. D-Glucono-1,5-lactone 6-phosphate + H2O <=> 6-Phospho-D-gluconate (R02035, EC 3.1.1.31). Catalysed by 6-phosphogluconolactonase: pgl (MTHMO_2094).
3) 6-Phospho-D-gluconate <=> D-Ribulose 5-phosphate. 6-Phospho-D-gluconate + NADP+ <=> D-Ribulose 5-phosphate + CO2 + NADPH + H+ (R01528, EC 1.1.1.44). Catalysed by 6-phosphogluconate dehydrogenase: gnd (MTHMO_1674). Alternatively: 6-Phospho-D-gluconate + NAD+ <=> D-Ribulose 5-phosphate + CO2 + NADH + H+ (R10221, EC 1.1.1.343). Catalysed by 6-phosphogluconate dehydrogenase: gnd.
4) D-Ribulose 5-phosphate <=> D-Xylulose 5-phosphate. Reaction R01529 (rpe, MTHMO_1303), as in step 13 of reaction sequence 1.
5) From the product of step 3: D-Ribulose 5-phosphate <=> D-Ribose 5-phosphate. Reaction R01056 (ywlF), as in step 12 of reaction sequence 1.
6) D-Ribose 5-phosphate + D-Xylulose 5-phosphate <=> Sedoheptulose 7-phosphate + D-Glyceraldehyde 3-phosphate. Reaction R01641 (tktA), as in step 11 of reaction sequence 1.
7) Sedoheptulose 7-phosphate + D-Glyceraldehyde 3-phosphate <=> D-Erythrose 4-phosphate + D-Fructose 6-phosphate. Reaction R08575 (tal), as in step 9 of reaction sequence 1.
8) D-Erythrose 4-phosphate + D-Xylulose 5-phosphate <=> D-Fructose 6-phosphate + D-Glyceraldehyde 3-phosphate. Reaction R01067 (tktA), as in step 7 of reaction sequence 1.
9) D-Fructose 6-phosphate <=> alpha-D-Glucose 6-phosphate. alpha-D-Glucose 6-phosphate <=> D-Fructose 6-phosphate (R13199, EC 5.3.1.9). Catalysed by glucose-6-phosphate isomerase: pgi (MTHMO_1723).
10) alpha-D-Glucose 6-phosphate <=> beta-D-Glucose 6-phosphate (R02739, EC 5.3.1.9). Catalysed by glucose-6-phosphate isomerase: pgi.

[Reaction sequence 3]
1) Sulfate <=> Adenylyl sulfate. ATP + Sulfate <=> Diphosphate + Adenylyl sulfate (R00529, EC 2.7.7.4). Catalysed by bifunctional enzyme CysN/CysC: cysC (MTHMO_1922); sulfate adenylyltransferase subunit 2: cysD (MTHMO_1921).
2) Adenylyl sulfate <=> 3'-Phosphoadenylyl sulfate. ATP + Adenylyl sulfate <=> ADP + 3'-Phosphoadenylyl sulfate (R00509, EC 2.7.1.25). Catalysed by bifunctional enzyme CysN/CysC: cysC.
3) 3'-Phosphoadenylyl sulfate <=> Sulfite. Thioredoxin + 3'-Phosphoadenylyl sulfate <=> Thioredoxin disulfide + Sulfite + Adenosine 3',5'-bisphosphate (R02021, EC 1.8.4.8). Catalysed by phosphoadenosine phosphosulfate reductase: cysH (MTHMO_1920).
4) Sulfite <=> Hydrogen sulfide. Hydrogen sulfide + 3 NADP+ + 3 H2O <=> Sulfite + 3 NADPH + 3 H+ (R00858, EC 1.8.1.2). Catalysed by sulfite reductase (NADPH) flavoprotein alpha-component: cysJ (MTHMO_0812). Alternatively: Hydrogen sulfide + 6 Oxidized ferredoxin + 3 H2O <=> Sulfite + 6 Reduced ferredoxin + 6 H+ (R00859, EC 1.8.7.1). Catalysed by sulfite reductase (ferredoxin): cysI (MTHMO_0862).

[Reaction sequence 4]
1) Nitrate <=> Nitrite. Nitrite + Acceptor + H2O <=> Nitrate + Reduced acceptor (R00798, EC 1.7.99.-). Catalysed by assimilatory nitrate reductase catalytic subunit: MTHMO_1029.
2) Nitrite <=> Ammonia. Ammonia + 3 NAD+ + 2 H2O <=> Nitrite + 3 NADH + 3 H+ (R00787, EC 1.7.1.4). Catalysed by nitrite reductase [NAD(P)H] small subunit: MTHMO_1027; nitrite reductase [NAD(P)H] large subunit: nirB (MTHMO_1028). Alternatively: Ammonia + 3 NADP+ + 2 H2O <=> Nitrite + 3 NADPH + 3 H+ (R00789, EC 1.7.1.4). Catalysed by nitrite reductase [NAD(P)H] small subunit: MTHMO_1027; nitrite reductase [NAD(P)H] large subunit: nirB.

[Reaction sequence 5]
1) Methane <=> Methanol. Methane + Hydroquinone + Oxygen <=> Methanol + Quinone + H2O (R09518, EC 1.14.18.3). Catalysed by methane monooxygenase subunit A: pmoA1 (MTHMO_0894), pmoA2 (MTHMO_0897); methane/ammonia monooxygenase subunit B: pmoB1 (MTHMO_0895), pmoB2 (MTHMO_0898); methane/ammonia monooxygenase subunit C: pmoC1 (MTHMO_0893), pmoC2 (MTHMO_0896).
2) Methanol <=> Formaldehyde. Methanol + 2 Ferricytochrome cL <=> Formaldehyde + 2 Ferrocytochrome cL + 2 H+ (R01146, EC 1.1.2.10). Catalysed by lanthanide-dependent methanol dehydrogenase: xoxF1 (MTHMO_1700), xoxF2 (MTHMO_1756).

[Reaction sequence 6]
1) Phosphoenolpyruvate + CO2 <=> Oxaloacetate. Orthophosphate + Oxaloacetate <=> H2O + Phosphoenolpyruvate + CO2 (R00345, EC 4.1.1.31). Catalysed by phosphoenolpyruvate carboxylase: ppc (MTHMO_2102).
2) Oxaloacetate <=> (S)-Malate. (S)-Malate + NAD+ <=> Oxaloacetate + NADH + H+ (R00342, EC 1.1.1.37). Catalysed by malate dehydrogenase: mdh (MTHMO_0496).

[Reaction sequence 7 (genes listed for only part of it)]
1) Acetyl-CoA <=> Pyruvate. Reaction R01196 or R10866. No gene is listed for this step.
2) Pyruvate <=> Phosphoenolpyruvate. ATP + Pyruvate + H2O <=> AMP + Phosphoenolpyruvate + Orthophosphate (R00199, EC 2.7.9.2). Catalysed by pyruvate, water dikinase: pps (MTHMO_0033).
3) Phosphoenolpyruvate <=> Oxaloacetate. Reaction R00345 (ppc), as in step 1 of reaction sequence 6.
4) Oxaloacetate <=> (S)-Malate. Reaction R00342 (mdh), as in step 2 of reaction sequence 6.
5) (S)-Malate <=> Fumarate. (S)-Malate <=> Fumarate + H2O (R01082, EC 4.2.1.2). Catalysed by fumarate hydratase, class II: fumC (MTHMO_0708).
6) Fumarate <=> Succinate. Quinone + Succinate <=> Hydroquinone + Fumarate (R02164, EC 1.3.5.1). Catalysed by succinate dehydrogenase flavoprotein subunit: frdA (MTHMO_0310); succinate dehydrogenase iron-sulfur subunit: sdhB (MTHMO_0311); succinate dehydrogenase cytochrome b subunit: sdhC (MTHMO_0309).
7) Succinate <=> Succinyl-CoA. ATP + Succinate + CoA <=> ADP + Orthophosphate + Succinyl-CoA (R00405, EC 6.2.1.5). Catalysed by succinyl-CoA synthetase alpha subunit: sucD (MTHMO_1153); succinyl-CoA synthetase beta subunit: sucC (MTHMO_1152).
8) Succinyl-CoA <=> 2-Oxoglutarate. Reaction R01197. No gene is listed for this step.
9) 2-Oxoglutarate <=> Isocitrate. Isocitrate + NADP+ <=> 2-Oxoglutarate + CO2 + NADPH + H+ (R00267, EC 1.1.1.42). Catalysed by isocitrate dehydrogenase: icd (MTHMO_0571).
10) Isocitrate <=> cis-Aconitate. Isocitrate <=> cis-Aconitate + H2O (R01900, EC 4.2.1.3). Catalysed by aconitate hydratase: acnA (MTHMO_1134).
11) cis-Aconitate <=> Citrate. Citrate <=> cis-Aconitate + H2O (R01325, EC 4.2.1.3). Catalysed by aconitate hydratase: acnA.
12) Citrate <=> (3S)-Citryl-CoA. Reaction R01322. No gene is listed for this step.
13) (3S)-Citryl-CoA <=> Oxaloacetate + Acetyl-CoA. Reaction R00354. No gene is listed for this step.

[Reaction sequence 8 (genes listed for only part of it)]
1) Nitrate <=> Nitrite. Reaction R00798 (MTHMO_1029), as in step 1 of reaction sequence 4.
2) Nitrite <=> Nitric oxide. Nitric oxide + H2O + Ferricytochrome c <=> Nitrite + Ferrocytochrome c + H+ (R00783, EC 1.7.2.1). Catalysed by nitrite reductase (NO-forming): nirK (MTHMO_0885). Alternatively: Nitric oxide + H2O + Oxidized azurin <=> Nitrite + Reduced azurin + H+ (R00785, EC 1.7.2.1). Catalysed by nitrite reductase (NO-forming): nirK.
3) Nitric oxide <=> Nitrous oxide. 2 Nitric oxide + 2 Ferrocytochrome c + 2 H+ <=> Nitrous oxide + 2 Ferricytochrome c + H2O (R00294, EC 1.7.2.5). Catalysed by nitric oxide reductase subunit C: norC (MTHMO_1794); nitric oxide reductase subunit B: norB (MTHMO_1795).
4) Nitrous oxide <=> Nitrogen. Reaction R02804. No gene is listed for this step.

[Further reactions]
- Acetyl-CoA <=> Malonyl-CoA. ATP + Acetyl-CoA + HCO3- <=> ADP + Orthophosphate + Malonyl-CoA (R00742, EC 6.4.1.2). Catalysed by acetyl-CoA carboxylase, biotin carboxylase subunit: pycA (MTHMO_1880); acetyl-CoA carboxylase carboxyl transferase subunit alpha: accA (MTHMO_0521); acetyl-CoA carboxylase carboxyl transferase subunit beta: accD (MTHMO_0518); acetyl-CoA carboxylase biotin carboxyl carrier protein: accB (MTHMO_1072).
- Oxaloacetate + Acetyl-CoA <=> Citrate. Citrate + CoA <=> Acetyl-CoA + H2O + Oxaloacetate (R00351, EC 2.3.3.5). Catalysed by 2-methylcitrate synthase: gltA (MTHMO_1904).
- Isocitrate <=> Oxalosuccinate. Isocitrate + NADP+ <=> Oxalosuccinate + NADPH + H+ (R01899, EC 1.1.1.42). Catalysed by isocitrate dehydrogenase: icd.
- Oxalosuccinate <=> 2-Oxoglutarate. Oxalosuccinate <=> 2-Oxoglutarate + CO2 (R00268, EC 1.1.1.42). Catalysed by isocitrate dehydrogenase: icd.
- 2-Oxoglutarate <=> L-Glutamate. L-Glutamate + NADP+ + H2O <=> 2-Oxoglutarate + Ammonia + NADPH + H+ (R00248, EC 1.4.1.3). Catalysed by glutamate dehydrogenase (NAD(P)+): gdhA (MTHMO_2125).
- 5-Aminopentanoate <=> 5-Oxopentanoate. 5-Aminopentanoate + 2-Oxoglutarate <=> 5-Oxopentanoate + L-Glutamate (R02274, EC 2.6.1.48). Catalysed by 4-aminobutyrate aminotransferase / (S)-3-amino-2-methylpropionate transaminase / 5-aminovalerate transaminase: MTHMO_1743.
- 5-Oxopentanoate <=> Glutarate. 5-Oxopentanoate + NAD+ + H2O <=> Glutarate + NADH + H+ (R02401, EC 1.2.1.20). Catalysed by succinate-semialdehyde dehydrogenase / glutarate-semialdehyde dehydrogenase: davD (MTHMO_0498).
- Glycine <=> L-Serine. 5,10-Methylenetetrahydrofolate + Glycine + H2O <=> Tetrahydrofolate + L-Serine (R00945, EC 2.1.2.1). Catalysed by glycine hydroxymethyltransferase: glyA (MTHMO_0913).
- 2-Phospho-D-glycerate <=> Phosphoenolpyruvate. 2-Phospho-D-glycerate <=> Phosphoenolpyruvate + H2O (R00658, EC 4.2.1.11). Catalysed by enolase 1/2/3: eno (MTHMO_0302).
- Acetate <=> Acetyl phosphate. ATP + Acetate <=> ADP + Acetyl phosphate (R00315, EC 2.7.2.1). Catalysed by acetate kinase: ackA (MTHMO_0263).
- Acetate <=> Acetyl-CoA. ATP + Acetate + CoA <=> AMP + Diphosphate + Acetyl-CoA (R00235, EC 6.2.1.1). Catalysed by acetyl-CoA synthetase: acs (MTHMO_1950).
- Formate + Tetrahydrofolate <=> 10-Formyltetrahydrofolate. Tetrahydrofolate + Formate + ATP <=> ADP + Orthophosphate + 10-Formyltetrahydrofolate (R00943, EC 6.3.4.3). Catalysed by formate--tetrahydrofolate ligase: fhs (MTHMO_2088).
- 10-Formyltetrahydrofolate <=> 5,10-Methenyltetrahydrofolate. 5,10-Methenyltetrahydrofolate + H2O <=> 10-Formyltetrahydrofolate + H+ (R01655, EC 3.5.4.9). Catalysed by methylenetetrahydrofolate dehydrogenase (NADP+) / methenyltetrahydrofolate cyclohydrolase: folD (MTHMO_0721).
- 5,10-Methenyltetrahydrofolate <=> 5,10-Methylenetetrahydrofolate. 5,10-Methylenetetrahydrofolate + NADP+ <=> 5,10-Methenyltetrahydrofolate + NADPH (R01220, EC 1.5.1.5). Catalysed by methylenetetrahydrofolate dehydrogenase (NADP+) / methenyltetrahydrofolate cyclohydrolase: folD.
- 5,10-Methylenetetrahydrofolate <=> 5-Methyltetrahydrofolate. 5-Methyltetrahydrofolate + NAD+ <=> 5,10-Methylenetetrahydrofolate + NADH + H+ (R07168, EC 1.5.1.54). Catalysed by methionine synthase / methylenetetrahydrofolate reductase (NADH): yitJ (MTHMO_1325).
- (2R)-3-Sulfolactate <=> 3-Sulfopyruvate. (2R)-3-Sulfolactate + NAD+ <=> 3-Sulfopyruvate + NADH + H+ (R07136, EC 1.1.1.37). Catalysed by malate dehydrogenase: mdh.
- L-Aspartate <=> 4-Phospho-L-aspartate. ATP + L-Aspartate <=> ADP + 4-Phospho-L-aspartate (R00480, EC 2.7.2.4). Catalysed by aspartate kinase: MTHMO_0224.
- 4-Phospho-L-aspartate <=> L-Aspartate 4-semialdehyde. L-Aspartate 4-semialdehyde + Orthophosphate + NADP+ <=> 4-Phospho-L-aspartate + NADPH + H+ (R02291, EC 1.2.1.11). Catalysed by aspartate-semialdehyde dehydrogenase: asd (MTHMO_0953).
- D-Fructose 6-phosphate <=> D-Fructose 1,6-bisphosphate. ATP + D-Fructose 6-phosphate <=> ADP + D-Fructose 1,6-bisphosphate (R00756, EC 2.7.1.11). Catalysed by ATP-dependent phosphofructokinase / diphosphate-dependent phosphofructokinase: pfkA (MTHMO_0286).
- Ammonia <=> Hydroxylamine. Ammonia + Oxygen + Ubiquinol <=> Hydroxylamine + H2O + Ubiquinone (R00148, EC 1.14.99.39). Catalysed by methane/ammonia monooxygenase subunit B: pmoB1, pmoB2; methane/ammonia monooxygenase subunit C: pmoC1, pmoC2.
- Thiosulfate <=> Tetrathionate. 2 Thiosulfate + Decylubiquinone <=> Tetrathionate + Decylubiquinol (R07177, EC 1.8.5.2). Catalysed by thiosulfate dehydrogenase (quinone) large subunit: MTHMO_0861.
- (Z)-But-2-ene-1,2,3-tricarboxylate <=> (2S,3R)-3-Hydroxybutane-1,2,3-tricarboxylate. (2S,3R)-3-Hydroxybutane-1,2,3-tricarboxylate <=> (Z)-But-2-ene-1,2,3-tricarboxylate + H2O (R04425, EC 4.2.1.99). Catalysed by aconitate hydratase A / 2-methylisocitrate dehydratase: acnA.
- Acetylene <=> Ethylene. Acetylene + Reduced ferredoxin + 2 H+ + ATP + H2O <=> Ethylene + Oxidized ferredoxin + ADP + Orthophosphate (R05496, EC 1.18.6.1). Catalysed by nitrogenase molybdenum-iron protein alpha chain: nifD (MTHMO_1015); nitrogenase iron protein NifH: nifH (MTHMO_1014); nitrogenase molybdenum-iron protein beta chain: nifK (MTHMO_1016).
- Glycolate <=> Glyoxylate. Glycolate + Oxygen <=> Glyoxylate + Hydrogen peroxide (R00475, EC 1.1.3.15). Catalysed by glycolate dehydrogenase FAD-linked subunit: glcD (MTHMO_1294), glcD (MTHMO_2268); glycolate dehydrogenase FAD-binding subunit: glcE (MTHMO_2269); glycolate dehydrogenase iron-sulfur subunit: glcF (MTHMO_2267).
- Glycolate <=> Glyoxylate. Glycolate + Acceptor <=> Glyoxylate + Reduced acceptor (R00476, EC 1.1.99.14). Catalysed by glycolate dehydrogenase FAD-linked subunit: glcD; glycolate dehydrogenase FAD-binding subunit: glcE; glycolate dehydrogenase iron-sulfur subunit: glcF.
- Pyruvate <=> Phosphoenolpyruvate. ATP + Pyruvate <=> ADP + Phosphoenolpyruvate (R00200, EC 2.7.1.40). Catalysed by pyruvate kinase: MTHMO_0364, pyk (MTHMO_2215).
- Pyruvate <=> Acetyl-CoA. Pyruvate + CoA + NAD+ <=> Acetyl-CoA + CO2 + NADH + H+ (R00209, EC 1.2.1.104). Catalysed by pyruvate dehydrogenase E1 component subunit alpha: pdhA (MTHMO_1745); pyruvate dehydrogenase E1 component subunit beta: acoB (MTHMO_1746); dihydrolipoyl dehydrogenase: MTHMO_1578, lpd (MTHMO_1753), MTHMO_2227; pyruvate dehydrogenase E2 component (dihydrolipoyllysine-residue acetyltransferase): pdhC (MTHMO_1752).
- Succinate semialdehyde <=> Succinate. Succinate semialdehyde + NAD+ + H2O <=> Succinate + NADH + H+ (R00713, EC 1.2.1.16). Catalysed by succinate-semialdehyde dehydrogenase / glutarate-semialdehyde dehydrogenase: davD.
- Succinate semialdehyde <=> Succinate. Succinate semialdehyde + NADP+ + H2O <=> Succinate + NADPH + H+ (R00714, EC 1.2.1.16, 1.2.1.79). Catalysed by succinate-semialdehyde dehydrogenase / glutarate-semialdehyde dehydrogenase: davD.
- L-Glutamate <=> L-Glutamine. 2 L-Glutamate + 2 Oxidized ferredoxin <=> L-Glutamine + 2-Oxoglutarate + 2 Reduced ferredoxin + 2 H+ (R00021, EC 1.4.7.1). Catalysed by glutamate synthase (ferredoxin): gltS (MTHMO_1987).
- L-Glutamate <=> 2-Oxoglutarate. L-Glutamate + NAD+ + H2O <=> 2-Oxoglutarate + Ammonia + NADH + H+ (R00243, EC 1.4.1.3). Catalysed by glutamate dehydrogenase (NAD(P)+): gdhA.
- 2-Oxoglutarate <=> Succinyl-CoA. 2-Oxoglutarate + CoA + NAD+ <=> Succinyl-CoA + CO2 + NADH + H+ (R08549, EC 1.2.1.105). Catalysed by 2-oxoglutarate dehydrogenase E1 component: sucA (MTHMO_2229); dihydrolipoyl dehydrogenase: MTHMO_1578, lpd, MTHMO_2227; 2-oxoglutarate dehydrogenase E2 component (dihydrolipoamide succinyltransferase): sucB (MTHMO_2228).
- L-Glutamate <=> 4-Aminobutanoate. L-Glutamate <=> 4-Aminobutanoate + CO2 (R00261, EC 4.1.1.15). Catalysed by glutamate decarboxylase: gadA (MTHMO_0057).
- 4-Aminobutanoate <=> Succinate semialdehyde. 4-Aminobutanoate + 2-Oxoglutarate <=> Succinate semialdehyde + L-Glutamate (R01648, EC 2.6.1.19). Catalysed by 4-aminobutyrate aminotransferase / (S)-3-amino-2-methylpropionate transaminase / 5-aminovalerate transaminase: MTHMO_1743.
- L-Glutamate <=> L-Glutamyl-tRNA(Glu). tRNA(Glu) + L-Glutamate + ATP <=> L-Glutamyl-tRNA(Glu) + Diphosphate + AMP (R05578, EC 6.1.1.17). Catalysed by glutamyl-tRNA synthetase: gltX (MTHMO_0140).
- L-Glutamyl-tRNA(Glu) <=> (S)-4-Amino-5-oxopentanoate. L-Glutamyl-tRNA(Glu) + NADPH + H+ <=> (S)-4-Amino-5-oxopentanoate + tRNA(Glu) + NADP+ (R04109, EC 1.2.1.70). Catalysed by glutamyl-tRNA reductase: hemA (MTHMO_0112).
- (S)-4-Amino-5-oxopentanoate <=> 5-Aminolevulinate. 5-Aminolevulinate <=> (S)-4-Amino-5-oxopentanoate (R02272, EC 5.4.3.8). Catalysed by glutamate-1-semialdehyde 2,1-aminomutase: hemL (MTHMO_2000).
- 5-Aminolevulinate <=> Porphobilinogen. 2 5-Aminolevulinate <=> Porphobilinogen + 2 H2O (R00036, EC 4.2.1.24). Catalysed by porphobilinogen synthase: hemB (MTHMO_1159).
- Porphobilinogen <=> Hydroxymethylbilane. 4 Porphobilinogen + H2O <=> Hydroxymethylbilane + 4 Ammonia (R00084, EC 2.5.1.61). Catalysed by hydroxymethylbilane synthase: hemC (MTHMO_0113).
- Hydroxymethylbilane <=> Uroporphyrinogen III. Hydroxymethylbilane <=> Uroporphyrinogen III + H2O (R03165, EC 4.2.1.75). Catalysed by uroporphyrinogen III methyltransferase / synthase: cysG (MTHMO_0114).
- Uroporphyrinogen III <=> Precorrin 2. 2 S-Adenosyl-L-methionine + Uroporphyrinogen III <=> 2 S-Adenosyl-L-homocysteine + Precorrin 2 (R03194, EC 2.1.1.107). Catalysed by uroporphyrinogen III methyltransferase / synthase: cysG.
- 3-Phospho-D-glycerate <=> 3-Phosphonooxypyruvate. 3-Phospho-D-glycerate + NAD+ <=> 3-Phosphonooxypyruvate + NADH + H+ (R01513, EC 1.1.1.95). Catalysed by D-3-phosphoglycerate dehydrogenase / 2-oxoglutarate reductase: serA (MTHMO_1802).
- D-Fructose 6-phosphate <=> D-Erythrose 4-phosphate. D-Fructose 6-phosphate + Orthophosphate <=> Acetyl phosphate + D-Erythrose 4-phosphate + H2O (R00761, EC 4.1.2.22). Catalysed by xylulose-5-phosphate/fructose-6-phosphate phosphoketolase: MTHMO_0937.
- D-Fructose 6-phosphate <=> D-Fructose 1,6-bisphosphate. Diphosphate + D-Fructose 6-phosphate <=> Orthophosphate + D-Fructose 1,6-bisphosphate (R00764, EC 2.7.1.90). Catalysed by ATP-dependent phosphofructokinase / diphosphate-dependent phosphofructokinase: pfkA.
- D-Ribose 5-phosphate <=> 5-Phospho-alpha-D-ribose 1-diphosphate. ATP + D-Ribose 5-phosphate <=> AMP + 5-Phospho-alpha-D-ribose 1-diphosphate (R01049, EC 2.7.6.1). Catalysed by ribose-phosphate pyrophosphokinase: prs (MTHMO_1542).
- L-Serine <=> O-Acetyl-L-serine. L-Serine + Acetyl-CoA <=> O-Acetyl-L-serine + CoA (R00586, EC 2.3.1.30). Catalysed by serine O-acetyltransferase: srpH (MTHMO_2368).
- Hydrogen sulfide + O-Acetyl-L-serine <=> Acetate + L-Cysteine. O-Acetyl-L-serine + Hydrogen sulfide <=> L-Cysteine + Acetate (R00897, EC 2.5.1.47). Catalysed by cysteine synthase: cysK (MTHMO_2207).
- L-Serine <=> 5,10-Methylenetetrahydromethanopterin. L-Serine + 5,6,7,8-Tetrahydromethanopterin <=> 5,10-Methylenetetrahydromethanopterin + Glycine + H2O (R09099, EC 2.1.2.1). Catalysed by glycine hydroxymethyltransferase: glyA.
- 2-Phospho-D-glycerate <=> 3-Phospho-D-glycerate (R01518, EC 5.4.2.11). Catalysed by 2,3-bisphosphoglycerate-dependent phosphoglycerate mutase: gpmA (MTHMO_1713).
- alpha-D-Glucose 6-phosphate <=> beta-D-Fructose 6-phosphate (R02740, EC 5.3.1.9). Catalysed by glucose-6-phosphate isomerase: pgi.
- 4-Hydroxybenzoate <=> Phenol. 4-Hydroxybenzoate <=> Phenol + CO2 (R01238, EC 4.1.1.61). Catalysed by flavin prenyltransferase: ubiX (MTHMO_2008).
- Formate <=> CO2. Formate + NAD+ <=> H+ + CO2 + NADH (R00519, EC 1.17.1.9). Catalysed by formate dehydrogenase: fdh (MTHMO_0868); formate dehydrogenase major subunit: fdsA (MTHMO_1067); formate dehydrogenase iron-sulfur subunit: fdsB (MTHMO_1066); formate dehydrogenase subunit delta: fdsD (MTHMO_1068); formate dehydrogenase subunit gamma: fdsG (MTHMO_1065).
- 4-Hydroxybenzoate <=> 4-Hydroxybenzoyl-CoA. 4-Hydroxybenzoyl-CoA + H2O <=> 4-Hydroxybenzoate + CoA (R01301, EC 3.1.2.23). Catalysed by 4-hydroxybenzoyl-CoA thioesterase: MTHMO_0368.
- L-Aspartate 4-semialdehyde <=> (2S,4S)-4-Hydroxy-2,3,4,5-tetrahydrodipicolinate. L-Aspartate 4-semialdehyde + Pyruvate <=> (2S,4S)-4-Hydroxy-2,3,4,5-tetrahydrodipicolinate + H2O (R10147, EC 4.3.3.7). Catalysed by 4-hydroxy-tetrahydrodipicolinate synthase: dapA (MTHMO_2013).
- Xanthine <=> Urate. Xanthine + NAD+ + H2O <=> Urate + NADH + H+ (R02103, EC 1.17.1.4). Catalysed by xanthine dehydrogenase small subunit: xdhA (MTHMO_0397); xanthine dehydrogenase large subunit: xdhB (MTHMO_0396).
- 5-Hydroxyisourate <=> 5-Hydroxy-2-oxo-4-ureido-2,5-dihydro-1H-imidazole-5-carboxylate. 5-Hydroxyisourate + H2O <=> 5-Hydroxy-2-oxo-4-ureido-2,5-dihydro-1H-imidazole-5-carboxylate (R06601, EC 3.5.2.17). Catalysed by 5-hydroxyisourate hydrolase: MTHMO_0401.
- (S)-Allantoin <=> Allantoate. (S)-Allantoin + H2O <=> Allantoate (R02425, EC 3.5.2.5). Catalysed by allantoinase: allB (MTHMO_0390).
- Ammonia <=> L-Glutamine. ATP + L-Glutamate + Ammonia <=> ADP + Orthophosphate + L-Glutamine (R00253, EC 6.3.1.2). Catalysed by glutamine synthetase: MTHMO_0017, glnA (MTHMO_1185).
- (S)-Ureidoglycolate <=> Ammonia + CO2. (S)-Ureidoglycolate + H2O <=> Glyoxylate + 2 Ammonia + CO2 (R00469, EC 3.5.1.116). Catalysed by ureidoglycolate amidohydrolase: argE (MTHMO_0399).
- Allantoate <=> (S)-Ureidoglycine. Allantoate + H2O <=> (S)-Ureidoglycine + Ammonia + CO2 (R02423, EC 3.5.3.9). Catalysed by allantoate deiminase: argE (MTHMO_0391).
- (S)-Ureidoglycine <=> (S)-Ureidoglycolate. (S)-Ureidoglycine + H2O <=> (S)-Ureidoglycolate + Ammonia (R05554, EC 3.5.3.26). Catalysed by (S)-ureidoglycine aminohydrolase: glxB (MTHMO_0398).
- 3'-Phosphoadenylyl sulfate <=> Adenylyl sulfate. 3'-Phosphoadenylyl sulfate + H2O <=> Adenylyl sulfate + Orthophosphate (R00508, EC 3.1.3.7). Catalysed by bifunctional oligoribonuclease and PAP phosphatase NrnA: MTHMO_0195.
- Sulfite <=> Sulfate. Sulfite + H2O + 2 Ferricytochrome c <=> Sulfate + 2 Ferrocytochrome c + 2 H+ (R00528, EC 1.8.2.1). Catalysed by sulfite dehydrogenase (cytochrome) subunit A: suox (MTHMO_1534).
- Hydrogen sulfide <=> Polysulfide. n Hydrogen sulfide + n Quinone <=> Polysulfide + n Hydroquinone (R10152, EC 1.8.5.4). Catalysed by sulfide:quinone oxidoreductase: hcaD (MTHMO_0169).
- Methanethiol <=> Hydrogen sulfide. Methanethiol + Oxygen + H2O <=> Hydrogen sulfide + Formaldehyde + Hydrogen peroxide (R01851, EC 1.8.3.4). Catalysed by methanethiol oxidase: mtoX (MTHMO_1990).
- Nitrogen <=> Ammonia. 16 ATP + Nitrogen + 8 Reduced ferredoxin + 8 H+ + 16 H2O <=> 16 Orthophosphate + 16 ADP + 8 Oxidized ferredoxin + 2 Ammonia + Hydrogen (R05185, EC 1.18.6.1). Catalysed by nitrogenase molybdenum-iron protein alpha chain: nifD; nitrogenase iron protein NifH: nifH; nitrogenase molybdenum-iron protein beta chain: nifK.
- Thiosulfate <=> Sulfite. Thiosulfate + Cyanide ion <=> Sulfite + Thiocyanate (R01931, EC 2.8.1.1). Catalysed by thiosulfate/3-mercaptopyruvate sulfurtransferase: sseA (MTHMO_1022).
- UDP-glucose <=> UDP-glucuronate. UDP-glucose + H2O + 2 NAD+ <=> UDP-glucuronate + 2 NADH + 2 H+ (R00286, EC 1.1.1.22). Catalysed by UDPglucose 6-dehydrogenase: tuaD (MTHMO_0019).
- O-Phospho-L-serine <=> L-Serine. O-Phospho-L-serine + H2O <=> L-Serine + Orthophosphate (R00582, EC 3.1.3.3). Catalysed by phosphoserine phosphatase: phoE (MTHMO_1806).
- Ethanol <=> Acetaldehyde. Ethanol + NAD+ <=> Acetaldehyde + NADH + H+ (R00754, EC 1.1.1.1). Catalysed by alcohol dehydrogenase, propanol-preferring: adhA (MTHMO_0360), MTHMO_0361.
- D-Fructose <=> D-Fructose 1-phosphate. ATP + D-Fructose <=> ADP + D-Fructose 1-phosphate (R00866, EC 2.7.1.3). Catalysed by ketohexokinase: MTHMO_0063.
- D-Fructose 1-phosphate <=> Glycerone phosphate. D-Fructose 1-phosphate <=> Glycerone phosphate + D-Glyceraldehyde (R02568, EC 4.1.2.13). Catalysed by fructose-bisphosphate aldolase, class II: fba; fructose-bisphosphate aldolase / 6-deoxy-5-ketofructose 1-phosphate synthase: fba.
- beta-D-Glucose <=> beta-D-Glucose 6-phosphate. Polyphosphate + beta-D-Glucose <=> Polyphosphate + beta-D-Glucose 6-phosphate (R02187, EC 2.7.1.63). Catalysed by polyphosphate glucokinase: MTHMO_1846.
- alpha-D-Glucose <=> alpha-D-Glucose 6-phosphate. Polyphosphate + alpha-D-Glucose <=> Polyphosphate + alpha-D-Glucose 6-phosphate (R02189, EC 2.7.1.63). Catalysed by polyphosphate glucokinase: MTHMO_1846.
- D-Glucose 1-phosphate <=> alpha-D-Glucose 6-phosphate (R00959, EC 5.4.2.2). Catalysed by phosphoglucomutase: manB (MTHMO_0282), pgm (MTHMO_1500).
- Benzoyl phosphate <=> Benzoate. Benzoyl phosphate + H2O <=> Benzoate + Orthophosphate (R01421, EC 3.6.1.7). Catalysed by acylphosphatase: acyP (MTHMO_2113).
- Pyridoxamine <=> Pyridoxal. Pyridoxamine + H2O + Oxygen <=> Pyridoxal + Ammonia + Hydrogen peroxide (R01710, EC 1.4.3.5). Catalysed by pyridoxamine 5'-phosphate oxidase: MTHMO_1569.
- Pyridoxine <=> Pyridoxal. Pyridoxine + Oxygen <=> Pyridoxal + Hydrogen peroxide (R01711, EC 1.4.3.5). Catalysed by pyridoxamine 5'-phosphate oxidase: MTHMO_1569.
- L-Homoserine <=> O-Phospho-L-homoserine. ATP + L-Homoserine <=> ADP + O-Phospho-L-homoserine (R01771, EC 2.7.1.39). Catalysed by homoserine kinase: thrB (MTHMO_2333).
- O-Phospho-L-homoserine <=> L-Threonine. O-Phospho-L-homoserine + H2O <=> L-Threonine + Orthophosphate (R01466, EC 4.2.3.1). Catalysed by threonine synthase: thrC (MTHMO_1100), MTHMO_1429.
- L-Homoserine <=> L-Aspartate 4-semialdehyde. L-Homoserine + NAD+ <=> L-Aspartate 4-semialdehyde + NADH + H+ (R01773, EC 1.1.1.3). Catalysed by homoserine dehydrogenase: thrA (MTHMO_1101).
- L-Homoserine <=> L-Aspartate 4-semialdehyde. L-Homoserine + NADP+ <=> L-Aspartate 4-semialdehyde + NADPH + H+ (R01775, EC 1.1.1.3). Catalysed by homoserine dehydrogenase: thrA.
- N-Succinyl-LL-2,6-diaminoheptanedioate <=> LL-2,6-Diaminoheptanedioate. N-Succinyl-LL-2,6-diaminoheptanedioate + H2O <=> Succinate + LL-2,6-Diaminoheptanedioate (R02734, EC 3.5.1.18). Catalysed by succinyl-diaminopimelate desuccinylase: argE (MTHMO_0329).
- LL-2,6-Diaminoheptanedioate <=> meso-2,6-Diaminoheptanedioate (R02735, EC 5.1.1.7). Catalysed by diaminopimelate epimerase: dapF (MTHMO_2014).
- meso-2,6-Diaminoheptanedioate <=> L-Lysine. meso-2,6-Diaminoheptanedioate <=> L-Lysine + CO2 (R00451, EC 4.1.1.20). Catalysed by diaminopimelate decarboxylase: lysA (MTHMO_0694).
- D-Fructose <=> D-Fructose 1-phosphate. Protein N(pi)-phospho-L-histidine + D-Fructose <=> Protein histidine + D-Fructose 1-phosphate (R03232, EC 2.7.1.202). Catalysed by fructose PTS system EIIA component: ptsN (MTHMO_0244).
- D-Allose 6-phosphate <=> D-Allulose 6-phosphate (R09030, EC 5.3.1.6). Catalysed by ribose 5-phosphate isomerase B: ywlF.
- 2,3,4,5-Tetrahydrodipicolinate <=> (2S,4S)-4-Hydroxy-2,3,4,5-tetrahydrodipicolinate. 2,3,4,5-Tetrahydrodipicolinate + NAD+ + H2O <=> (2S,4S)-4-Hydroxy-2,3,4,5-tetrahydrodipicolinate + NADH + H+ (R04198, EC 1.17.1.8). Catalysed by 4-hydroxy-tetrahydrodipicolinate reductase: dapB (MTHMO_2012).
- 2,3,4,5-Tetrahydrodipicolinate <=> (2S,4S)-4-Hydroxy-2,3,4,5-tetrahydrodipicolinate. 2,3,4,5-Tetrahydrodipicolinate + NADP+ + H2O <=> (2S,4S)-4-Hydroxy-2,3,4,5-tetrahydrodipicolinate + NADPH + H+ (R04199, EC 1.17.1.8). Catalysed by 4-hydroxy-tetrahydrodipicolinate reductase: dapB.
- Protoanemonin <=> cis-Acetylacrylate. Protoanemonin + H2O <=> cis-Acetylacrylate (R05510, EC 3.1.1.45). Catalysed by carboxymethylenebutenolidase: MTHMO_2124.
- N-Succinyl-LL-2,6-diaminoheptanedioate <=> N-Succinyl-2-L-amino-6-oxoheptanedioate. N-Succinyl-LL-2,6-diaminoheptanedioate + 2-Oxoglutarate <=> N-Succinyl-2-L-amino-6-oxoheptanedioate + L-Glutamate (R04475, EC 2.6.1.17). Catalysed by acetylornithine/N-succinyldiaminopimelate aminotransferase: argD (MTHMO_2347).
- cis-4-Carboxymethylenebut-2-en-4-olide <=> 2-Maleylacetate. cis-4-Carboxymethylenebut-2-en-4-olide + H2O <=> 2-Maleylacetate (R03893, EC 3.1.1.45). Catalysed by carboxymethylenebutenolidase: MTHMO_2124.
- trans-3-Chloro-2-propene-1-ol <=> trans-3-Chloroallyl aldehyde. trans-3-Chloro-2-propene-1-ol + NAD+ <=> trans-3-Chloroallyl aldehyde + NADH + H+ (R05233, EC 1.1.1.1). Catalysed by alcohol dehydrogenase, propanol-preferring: adhA, MTHMO_0361.
- cis-3-Chloro-2-propene-1-ol <=> cis-3-Chloroallyl aldehyde. cis-3-Chloro-2-propene-1-ol + NAD+ <=> cis-3-Chloroallyl aldehyde + NADH + H+ (R05234, EC 1.1.1.1). Catalysed by alcohol dehydrogenase, propanol-preferring: adhA, MTHMO_0361.
- Phenylacetaldehyde <=> Phenylacetic acid. Phenylacetaldehyde + NAD+ + H2O <=> Phenylacetic acid + NADH + H+ (R02536, EC 1.2.1.39). Catalysed by phenylacetaldehyde dehydrogenase: dhaS (MTHMO_0462).
- cis-2-Chloro-4-carboxymethylenebut-2-en-1,4-olide <=> 2-Chloromaleylacetate. cis-2-Chloro-4-carboxymethylenebut-2-en-1,4-olide + H2O <=> 2-Chloromaleylacetate (R05511, EC 3.1.1.45). Catalysed by carboxymethylenebutenolidase: MTHMO_2124.
- trans-4-Carboxymethylenebut-2-en-4-olide <=> 2-Maleylacetate. trans-4-Carboxymethylenebut-2-en-4-olide + H2O <=> 2-Maleylacetate (R06838, EC 3.1.1.45). Catalysed by carboxymethylenebutenolidase: MTHMO_2124.
- 2,5-Dichloro-carboxymethylenebut-2-en-4-olide <=> 2,5-Dichloro-4-oxohex-2-enedioate. 2,5-Dichloro-carboxymethylenebut-2-en-4-olide + H2O <=> 2,5-Dichloro-4-oxohex-2-enedioate (R06835, EC 3.1.1.45). Catalysed by carboxymethylenebutenolidase: MTHMO_2124.
- 1-Hydroxymethylnaphthalene <=> 1-Naphthaldehyde. 1-Hydroxymethylnaphthalene + NAD+ <=> 1-Naphthaldehyde + NADH + H+ (R06917, EC 1.1.1.1). Catalysed by alcohol dehydrogenase, propanol-preferring: adhA, MTHMO_0361.
- (2-Naphthyl)methanol <=> 2-Naphthaldehyde. (2-Naphthyl)methanol + NAD+ <=> 2-Naphthaldehyde + NADH + H+ (R06927, EC 1.1.1.1). Catalysed by alcohol dehydrogenase, propanol-preferring: adhA, MTHMO_0361.
- 5-Fluoromuconolactone <=> 2-Maleylacetate. 5-Fluoromuconolactone + H2O <=> 2-Maleylacetate + Hydrofluoric acid (R08120, EC 3.1.1.45). Catalysed by carboxymethylenebutenolidase: MTHMO_2124.
- 4-Fluoromuconolactone <=> 2-Maleylacetate. 4-Fluoromuconolactone + H2O <=> 2-Maleylacetate + Hydrofluoric acid (R08121, EC 3.1.1.45). Catalysed by carboxymethylenebutenolidase: MTHMO_2124.
- 2,3,5-Trichlorodienelactone <=> 2,3,5-Trichloromaleylacetate. 2,3,5-Trichlorodienelactone + H2O <=> 2,3,5-Trichloromaleylacetate (R09136, EC 3.1.1.45). Catalysed by carboxymethylenebutenolidase: MTHMO_2124.
- 3-Chloro-2-methyldienelactone <=> 3-Chloro-2-methylmaleylacetate. 3-Chloro-2-methyldienelactone + H2O <=> 3-Chloro-2-methylmaleylacetate (R09220, EC 3.1.1.45). Catalysed by carboxymethylenebutenolidase: MTHMO_2124.
- 2-Chloro-5-methyl-cis-dienelactone <=> 2-Chloro-5-methylmaleylacetate. 2-Chloro-5-methyl-cis-dienelactone + H2O <=> 2-Chloro-5-methylmaleylacetate (R09222, EC 3.1.1.45). Catalysed by carboxymethylenebutenolidase: MTHMO_2124.

Name of this pathway: Microbial metabolism in diverse environments - Methylacidimicrobium sp. AP8
KEGG pathway meap01120
Class: Pathway map

[Modules complete in this genome]
- Pentose phosphate pathway (Pentose phosphate cycle) (M00004)
- Pentose phosphate pathway, oxidative phase, glucose-6P => ribulose-5P (M00006)
- Pentose phosphate pathway, non-oxidative phase, fructose-6P => ribose-5P (M00007)
- Assimilatory sulfate reduction, sulfate => H2S (M00176)
- Assimilatory nitrate reduction, nitrate => ammonia (M00531)
- Methane oxidation, methanotroph, methane => formaldehyde (M00174)
- CAM (Crassulacean acid metabolism), dark (M00168)
- Reductive pentose phosphate cycle (Calvin cycle) (M00165)
- Nitrogen fixation, nitrogen => ammonia (M00175)

[Related pathways]
- Glycolysis / Gluconeogenesis; Citrate cycle (TCA cycle); Pentose phosphate pathway; Fructose and mannose metabolism; Ascorbate and aldarate metabolism; Purine metabolism; Glycine, serine and threonine metabolism; Lysine biosynthesis; Lysine degradation; Tyrosine metabolism; Phenylalanine metabolism; Chlorocyclohexane and chlorobenzene degradation; Fluorobenzoate degradation; Inositol phosphate metabolism; Pyruvate metabolism; Toluene degradation; Chloroalkane and chloroalkene degradation; Naphthalene degradation; Aminobenzoate degradation; Glyoxylate and dicarboxylate metabolism; Methane metabolism; Vitamin B6 metabolism; Nicotinate and nicotinamide metabolism; Nitrogen metabolism; Sulfur metabolism
